Path2Models BMID000000142584: Benzoate degradation
Organism: Raoultella ornithinolytica B6
25 reactions and 36 genes.
The model assigns no subsystems; reactions are grouped by the KEGG pathway of their KEGG reaction, so a group may be only a fragment of its pathway. Arrows are two-way because the pipeline did not curate directions.

- H2O + crotonoyl-CoA(4-) <-> (S)-3-hydroxybutanoyl-CoA(4-) in the intracellular. (S)-3-Hydroxybutanoyl-CoA hydro-lyase (EC 4.2.1.-, 4.2.1.116, 4.2.1.17, 4.2.1.55), encoded by RORB6_00865 or RORB6_07520 or RORB6_17680.
- H(+) + acetoacetyl-CoA(4-) + NADPH <-> (S)-3-hydroxybutanoyl-CoA(4-) + NADP(+) in the intracellular. (S)-3-Hydroxybutanoyl-CoA:NADP+ oxidoreductase (EC 1.1.1.157, 1.1.1.35), encoded by RORB6_04620 or RORB6_07510 or RORB6_00865 or RORB6_17680.
- H2O + 3,4-dihydroxybenzoate + NADP(+) <-> H(+) + 4-hydroxybenzoate + dioxygen + NADPH in the intracellular. 4-hydroxybenzoate,NADPH:oxygen oxidoreductase (3-hydroxylating) (EC 1.14.13.2, 1.14.13.33), encoded by RORB6_15385.
- H2O + 3,4-dihydroxybenzoate + NAD(+) <-> H(+) + NADH(2-) + 4-hydroxybenzoate + dioxygen in the intracellular. 4-hydroxybenzoate,NADH:oxygen oxidoreductase (3-hydroxylating) (EC 1.14.13.33), encoded by RORB6_15385.
- H(+) + NADH(2-) + benzene + dioxygen <-> cis-1,2-dihydrobenzene-1,2-diol + NAD(+) in the intracellular. benzene,NADH:oxygene 1,2-oxidoreductase (EC 1.14.12.3), encoded by RORB6_22650.
- NADH(2-) + CO(2) + catechol <-> (1R,6S)-1,6-dihydroxycyclohexa-2,4-diene-1-carboxylate + NAD(+) in the intracellular. (1R,6S)-1,6-dihydroxycyclohexa-2,4-diene-1-carboxylate:NAD+ oxidoreductase (decarboxylating) (EC 1.3.1.25), encoded by RORB6_06755.
- H(+) + NADH(2-) + benzoate + dioxygen <-> (1R,6S)-1,6-dihydroxycyclohexa-2,4-diene-1-carboxylate + NAD(+) in the intracellular. R05621 (EC 1.14.12.10), encoded by RORB6_06760 or RORB6_06765 or RORB6_06770.
- H(+) + benzoate + dioxygen + NADPH <-> (1R,6S)-1,6-dihydroxycyclohexa-2,4-diene-1-carboxylate + NADP(+) in the intracellular. R05622 (EC 1.14.12.10), encoded by RORB6_06760 or RORB6_06765 or RORB6_06770.
- H(+) + NADH(2-) + acetyl-CoA(4-) <-> CoA + acetaldehyde + NAD(+) in the intracellular. acetaldehyde:NAD+ oxidoreductase (CoA-acetylating) (EC 1.2.1.10), encoded by RORB6_03955 or RORB6_04295.
- pyruvate + acetaldehyde <-> 4-hydroxy-2-oxopentanoate in the intracellular. 4-hydroxy-2-oxopentanoate pyruvate-lyase (acetaldehyde-forming) (EC 4.1.3.39), encoded by RORB6_04300.
- H2O + 2-Hydroxy-2,4-pentadienoate <-> 4-hydroxy-2-oxopentanoate in the intracellular. R02601 (EC 4.2.1.-, 4.2.1.80), encoded by RORB6_04290.
- 2 H(+) + 3-carboxy-cis,cis-muconate(3-) <-> 3,4-dihydroxybenzoate + dioxygen in the intracellular. Protocatechuate:oxygen 3,4-oxidoreductase (decyclizing) (EC 1.13.11.3), encoded by RORB6_07280 or RORB6_07285.
- 2 H(+) + cis,cis-muconate <-> catechol + dioxygen in the intracellular. Catechol:oxygen 1,2-oxidoreductase(decyclizing) (EC 1.13.11.1), encoded by RORB6_06775.
- CoA + acetoacetyl-CoA(4-) <-> 2 acetyl-CoA(4-) in the intracellular. Acetyl-CoA:acetyl-CoA C-acetyltransferase (EC 2.3.1.16, 2.3.1.9), encoded by RORB6_04625 or RORB6_23235.
- pyruvate + oxaloacetate <-> 2-hydroxy-4-oxobutane-1,2,4-tricarboxylate in the intracellular. 4-carboxy-4-hydroxy-2-oxoadipate oxaloacetate-lyase (pyruvate-forming) (EC 4.1.3.17, 4.1.3.-), encoded by RORB6_19050.
- (1E)-4-oxobut-1-ene-1,2,4-tricarboxylate + H2O <-> 2-hydroxy-4-oxobutane-1,2,4-tricarboxylate in the intracellular. R04399 (EC 4.2.1.-, 4.2.1.83), encoded by RORB6_19045.
- 2 pyruvate <-> 4-hydroxy-4-methyl-2-oxoglutarate(2-) in the intracellular. 4-hydroxy-4-methyl-2-oxoglutarate pyruvate-lyase (pyruvate-forming) (EC 4.1.3.17), encoded by RORB6_19050.
- H(+) + 3-carboxy-cis,cis-muconate(3-) <-> 2-(carboxylatomethyl)-5-oxo-2,5-dihydro-2-furoate(2-) in the intracellular. 2-Carboxy-2,5-dihydro-5-oxofuran-2-acetate lyase (decyclizing) (EC 5.5.1.2), encoded by RORB6_05355.
- H(+) + 2-(carboxylatomethyl)-5-oxo-2,5-dihydro-2-furoate(2-) <-> CO(2) + 5-oxo-4,5-dihydro-2-furylacetate in the intracellular. 4-Carboxymuconolactone carboxy-lyase (EC 4.1.1.44), encoded by RORB6_05365 or RORB6_06840 or RORB6_08015 or RORB6_08865 or RORB6_18130.
- H2O + 5-oxo-4,5-dihydro-2-furylacetate <-> H(+) + 3-oxoadipate in the intracellular. 4-carboxymethylbut-3-en-4-olide enol-lactonohydrolase (EC 3.1.1.24), encoded by RORB6_05360.
- 3-oxoadipate + succinyl-CoA(5-) <-> 3-oxoadipyl-CoA(5-) + succinate(2-) in the intracellular. Succinyl-CoA:3-oxoadipate CoA-transferase (EC 2.8.3.6), encoded by RORB6_05340 or RORB6_05345.
- 5-oxo-2,5-dihydro-2-furylacetate <-> 5-oxo-4,5-dihydro-2-furylacetate in the intracellular. 5-oxo-2,5-dihydrofuran-2-acetate delta3-delat2-isomerase (EC 5.3.3.4), encoded by RORB6_06780.
- H(+) + cis,cis-muconate <-> 5-oxo-2,5-dihydro-2-furylacetate in the intracellular. 2,5-Dihydro-5-oxofuran-2-acetate lyase (decyclizing) (EC 5.5.1.1), encoded by RORB6_06785.
- (1E)-4-oxobut-1-ene-1,2,4-tricarboxylate <-> (1E)-4-oxobut-1-ene-1,2,4-tricarboxylate in the intracellular. R07839 (EC 5.3.3.16), encoded by RORB6_19055.
- (3E)-2-oxohex-3-enedioate <-> (3E)-2-oxohex-3-enedioate in the intracellular. R03966 (EC 5.3.2.-, 5.3.2.6), encoded by RORB6_06915 or RORB6_15955.